reduced_model_S4 (LewisLabUCSD/iCHO3K): THIAMINE METABOLISM
Organism: an organism or community that the file does not name
3 reactions and 1 gene.

1. thiamin pyrophosphatase, mitochondrial, EC 3.6.1, 3.6.1.-, 3.6.1.15
   h2o + thiamine diphosphate => H+ + phosphate + thiamin monophosphate  (mitochondrion)

2. thiamin phosphatase, EC 3.1.3.2
   h2o + thiamin monophosphate => phosphate + thiamin  (cytosol)

3. Thiamin pyrophosphokinase (EC 2.7.6.2)
   atp c10h12n5o13p3 + thiamin => amp c10h12n5o7p + H+ + thiamine diphosphate  (cytosol)
   Genes: Tpk1